KBase model GCF_000217815.1, a genome-scale metabolic model of Pseudothermotoga thermarum DSM 5069: subsystems with one or two reactions
The model file names no subsystems; reactions are grouped by the subsystem or pathway that their identifiers have in BiGG, VMH, KEGG or MetaCyc, so a group may be only a fragment of its pathway.

Lysine degradation
1. L-lysine carboxy-lyase (cadaverine-forming), EC 4.1.1.18
   L-Lysine + H+ -> CO2 + Cadaverine  (cytosol)
   Genes: THETH_RS01320
2. 6-Amino-2-oxohexanoate cyclation
   2-Oxo-6-aminocaproate -> H2O + H+ + delta1-Piperideine-2-carboxylate  (cytosol)

Methane metabolism
1. ATP:D-fructose-6-phosphate 1-phosphotransferase, EC 2.7.1.11
   ATP + D-fructose-6-phosphate <-> ADP + H+ + D-fructose-1,6-bisphosphate  (cytosol)
   Genes: THETH_RS09480 and THETH_RS09545
2. D-fructose-1,6-bisphosphate D-glyceraldehyde-3-phosphate-lyase (glycerone-phosphate-forming), EC 4.1.2.13
   D-fructose-1,6-bisphosphate <-> Glycerone-phosphate + Glyceraldehyde3-phosphate  (cytosol)
   Genes: THETH_RS00160

(aminomethyl)phosphonate degradation
1. diphosphate phosphohydrolase, EC 3.6.1.1
   H2O + PPi -> 2 Phosphate + H+  (cytosol)
   Genes: THETH_RS07125

Cysteine Metabolism
1. O3-acetyl-L-serine:thiosulfate 2-amino-2-carboxyethyltransferase (reducing, L-cysteine-forming), EC 2.5.1.47, 2.5.1.49
   H2S2O3 + O-Acetyl-L-serine + trdrd -> Acetate + H+ + Sulfite + L-Cysteine + trdox  (cytosol)
   Genes: THETH_RS01260

Nitrogen metabolism
1. ammonium-hydroxide:NADP+ oxidoreductase, EC 1.6.6.-, 1.7.1.15, 1.7.1.4
   3 NADH + 5 H+ + Nitrite -> 2 H2O + 3 NAD + NH3  (cytosol)
   Genes: THETH_RS10220
2. carbonate hydro-lyase (carbon-dioxide-forming), EC 4.2.1.1
   H2O + CO2 -> H+ + H2CO3  (cytosol)

Taurine and hypotaurine metabolism
1. ATP:acetate phosphotransferase, EC 2.7.2.1, 2.7.2.15
   ATP + Acetate <-> ADP + Acetylphosphate  (cytosol)
   Genes: THETH_RS06460

Transport, Vacuolar
1. H2Ot5
   H2O [cytosol] -> H2O [extracellular space]
2. GLUt2
   L-Glutamate [extracellular space] + H+ [extracellular space] <-> L-Glutamate [cytosol] + H+ [cytosol]
   Genes: THETH_RS01270

Inositol phosphate metabolism
1. 1D-myo-Inositol 1-phosphate phosphohydrolase, EC 3.1.3.25
   H2O + Inositol 1-phosphate -> Phosphate + L-Inositol  (cytosol)
   Genes: THETH_RS09335 and THETH_RS10185
2. 1D-myo-Inositol 4-phosphate phosphohydrolase, EC 3.1.3.25
   H2O + Inositol 4-phosphate -> Phosphate + L-Inositol  (cytosol)
   Genes: THETH_RS09335 and THETH_RS10185

Purine and Pyrimidine Biosynthesis
1. dihydroorotic acid (menaquinone-8), EC 1.3.3.1
   S-Dihydroorotate + Menaquinone 8 -> Orotate + Menaquinol 8  (cytosol)
   Genes: THETH_RS09655

poly(ribitol phosphate) wall teichoic acid biosynthesis I (B. subtilis)
1. UDP-N-acetyl-D-mannosamine:N-acetyl-beta-D-glucosaminyldiphosphoundecaprenol beta-1,4-N-acetylmannosaminyltransferase, EC 2.4.1.187
   UDP-N-acetyl-D-mannosamine + Undecaprenyl diphospho N-acetyl-glucosamine <-> UDP + N-Acetyl-beta-D-mannosaminyl-1,4-N-acetyl-D- glucosaminyldiphosphoundecaprenol  (cytosol)
   Genes: THETH_RS03370

Teichoic acid biosynthesis
1. trans-hexaprenyltranstransferase, EC 2.5.1.-, 2.5.1.30
   Isopentenyldiphosphate + all-trans-Hexaprenyl diphosphate -> PPi + H+ + all-trans-Heptaprenyl diphosphate  (cytosol)
   Genes: THETH_RS08775 or THETH_RS04180

superpathway of phospholipid biosynthesis I (bacteria)
1. acyl-CoA:sn-glycerol-3-phosphate 1-O-acyltransferase, EC 2.3.1.15
   Glycerol-3-phosphate + strcoa -> CoA + 1-octadecanoyl-sn-glycerol 3-phosphate  (cytosol)
   Genes: THETH_RS00175 and THETH_RS01600

Carbon fixation in photosynthetic organisms
1. Sedoheptulose 1,7-bisphosphate D-glyceraldehyde-3-phosphate-lyase, EC 4.1.2.-, 4.1.2.13
   Sedoheptulose 1,7-bisphosphate <-> Glycerone-phosphate + D-Erythrose4-phosphate  (cytosol)
   Genes: THETH_RS00160
2. D-Fructose 6-phosphate:D-glyceraldehyde-3-phosphate glycolaldehyde transferase, EC 2.2.1.1
   D-fructose-6-phosphate + Glyceraldehyde3-phosphate <-> D-Xylulose5-phosphate + D-Erythrose4-phosphate  (cytosol)
   Genes: THETH_RS03880

Peptidoglycan Metabolism
1. Undecaprenyl-diphospho-N-acetylmuramoyl-(N-acetylglucosamine)-, EC 6.3.1.2
   ATP + NH3 + Undecaprenyl-diphospho-N-acetylmuramoyl-(N-acetylglucosamine)-L-alanyl-D-glutamyl-L-lysyl-D-alanyl-D-alanine -> ADP + Phosphate + H+ + Undecaprenyl-diphospho-N-acetylmuramoyl-(N-acetylglucosamine)-L-alanyl-D-glutaminyl-L-lysyl-D-alanyl-D-alanine  (cytosol)
   Genes: THETH_RS08675

Lipoic acid metabolism
1. ATP:lipoate adenylyltransferase, EC 2.7.7.63
   ATP + Lipoate <-> PPi + Lipoyl-AMP  (cytosol)
   Genes: THETH_RS08595

superpathway of chorismate metabolism
1. GTP 7,8-8,9-dihydrolase, EC 3.5.4.16
   H2O + GTP -> Formate + H+ + 7,8-Dihydroneopterin 3'-triphosphate  (cytosol)
   Genes: THETH_RS00245
2. 1,4-dihydroxy-2-naphthoate octaprenyltransferase, EC 2.5.1.74
   1-4-Dihydroxy-2-naphthoate + Farnesylfarnesylgeraniol -> CO2 + PPi + 2-Demethylmenaquinol 8  (cytosol)

Oxidoreduction of electron transfer metabolites
1. NADH dehydrogenase (ubiquinone-8 & 3.5 protons), EC 1.6.5.3
   NADH [cytosol] + 4.5 H+ [cytosol] + Ubiquinone-8 [cytosol] <-> NAD [cytosol] + 3.5 H+ [extracellular space] + Ubiquinol-8 [cytosol]
   Genes: THETH_RS07920

rubber biosynthesis
1. Farnesyl diphosphate:Isopentenyl diphosphate farnesyl cistransferase, EC 2.5.1.-
   Isopentenyldiphosphate + Farnesyldiphosphate -> PPi + H+ + trans,trans,cis-Geranylgeranyl diphosphate  (cytosol)
   Genes: THETH_RS08965

Fructose and mannose metabolism
1. D-Fructose 1-phosphate D-glyceraldehyde-3-phosphate-lyase, EC 4.1.2.13
   D-fructose-1-phosphate <-> Glycerone-phosphate + D-Glyceraldehyde  (cytosol)
   Genes: THETH_RS00160

Glutathione metabolism
1. L-cysteinylglycine dipeptidase, EC 3.4.11.1, 3.4.11.2, 3.4.11.23
   H2O + Cys-Gly <-> Glycine + L-Cysteine  (cytosol)
   Genes: THETH_RS03645 or THETH_RS07970
2. glutathione gamma-glutamylaminopeptidase, EC 2.3.2.2, 3.4.19.13
   L-Glutamate + Cys-Gly -> H2O + GSH  (cytosol)

heterolactic fermentation
1. rxn11040, EC 1.1.1.343, 1.1.1.44
   NAD + 6-Phospho-D-gluconate <-> NADH + CO2 + D-Ribulose5-phosphate  (cytosol)
   Genes: THETH_RS05655

ATP biosynthesis
1. F(1)-ATPase, EC 3.6.3.14, 7.1.2.2
   ADP [cytosol] + Phosphate [cytosol] + 4 H+ [extracellular space] <-> H2O [cytosol] + ATP [cytosol] + 3 H+ [cytosol]
   Genes: THETH_RS01370 and THETH_RS01410 and THETH_RS01395 and THETH_RS01415 and THETH_RS01400 and THETH_RS01405

Carbohydrates and related molecules
1. 6-phospho-beta-glucosidase
   H2O + Salicin-6P -> D-glucose-6-phosphate + Saligenin  (cytosol)
   Genes: THETH_RS02235

ophiobolin F biosynthesis
1. geranylgeranyl-diphosphate:isopentenyl-diphosphate transtransferase, EC 2.5.1.81
   Isopentenyldiphosphate + Geranylgeranyl diphosphate -> PPi + H+ + pendp  (cytosol)
   Genes: THETH_RS08775 or THETH_RS04180

enterobacterial common antigen biosynthesis
1. UDP-N-acetyl-D-glucosamine:undecaprenyl-phosphate N-acetyl-D-glucosamine phosphotransferase, EC 2.7.8.33
   UDP-N-acetylglucosamine + Undecaprenylphosphate <-> UMP + Undecaprenyl diphospho N-acetyl-glucosamine  (cytosol)
   Genes: THETH_RS03095

Quinone Biosynthesis
1. PPTT, EC 2.5.1.-, 2.5.1.33
   Isopentenyldiphosphate + pendp -> PPi + H+ + all-trans-Hexaprenyl diphosphate  (cytosol)
   Genes: THETH_RS08775 or THETH_RS04180

Glycerolipid metabolism
1. ATP:glycerol 3-phosphotransferase, EC 2.7.1.30
   ATP + Glycerol <-> ADP + H+ + Glycerol-3-phosphate  (cytosol)
   Genes: THETH_RS05025
2. D-Glyceraldehyde:NAD+ oxidoreductase, EC 1.2.1.3
   H2O + NAD + D-Glyceraldehyde -> NADH + 2 H+ + Glycerate  (cytosol)
   Genes: THETH_RS08855

L-methionine salvage from L-homocysteine
1. S-methylmethionine homocysteine transmethylase, EC 2.1.1.10
   Homocysteine + S-Methyl-L-methionine <-> 2 L-Methionine + H+  (cytosol)
   Genes: THETH_RS08070

Butanoate metabolism
1. acetyl-CoA: 4-hydroxybutanoate CoA transferase, EC 2.8.3.-
   Acetyl-CoA + 4-Hydroxybutanoate <-> Acetate + 4-Hydroxybutyryl-CoA  (cytosol)
   Genes: THETH_RS06305
2. ATP:butanoate 1-phosphotransferase, EC 2.7.2.7
   ATP + Butyrate <-> ADP + Butanoylphosphate  (cytosol)
   Genes: THETH_RS09240 and THETH_RS09250

Central Metabolism
1. 2-oxoglutarate synthase (rev), EC 1.2.7.3
   CO2 + H+ + Succinyl-CoA + Reducedferredoxin <-> CoA + 2-Oxoglutarate + Oxidizedferredoxin  (cytosol)
   Genes: (THETH_RS02025 and THETH_RS09265 and THETH_RS00600) or THETH_RS09275 or (THETH_RS00595 and THETH_RS09270 and THETH_RS04690)

Channel-type facilitator
1. potassium transport out via proton antiport, EC 2.A.37.-.-
   H+ [extracellular space] + K+ [cytosol] <-> H+ [cytosol] + K+ [extracellular space]
   Genes: THETH_RS02075

Nucleotide Metabolism
1. adenylate kinase (Inorganic triphosphate)
   AMP + Triphosphate <-> ADP + PPi  (cytosol)
   Genes: THETH_RS03650

arsenic detoxification (mammals)
1. arsenite transporter via uniport
   Arsenite [cytosol] <-> Arsenite [extracellular space]
   Genes: THETH_RS02495

Aminobenzoate degradation
1. 4-Nitrophenyl phosphate phosphohydrolase, EC 3.1.3.1, 3.1.3.2, 3.1.3.41
   H2O + 4-Nitrophenyl phosphate -> Phosphate + PNP  (cytosol)
   Genes: THETH_RS08045

superpathway of histidine, purine, and pyrimidine biosynthesis
1. (S)-dihydroorotate:quinone oxidoreductase, EC 1.3.3.1, 1.3.5.2
   S-Dihydroorotate + Ubiquinone-8 -> Orotate + Ubiquinol-8  (cytosol)
   Genes: THETH_RS09655

sedoheptulose bisphosphate bypass
1. ATP:Sedoheptulose 7-phosphate 1-phosphotransferase, EC 2.7.1.11
   ATP + Sedoheptulose7-phosphate <-> ADP + H+ + Sedoheptulose 1,7-bisphosphate  (cytosol)
   Genes: THETH_RS09545 and THETH_RS09480

Phenylalanine metabolism
1. L-Phenylalanine:2-oxoglutarate aminotransferase, EC 2.6.1.1, 2.6.1.5, 2.6.1.57
   2-Oxoglutarate + L-Phenylalanine <-> L-Glutamate + Phenylpyruvate  (cytosol)
   Genes: THETH_RS05185 or (THETH_RS07775 and THETH_RS09235)

Transport, extracellular
1. calcium transport in/out via proton antiporter, EC 2.A.19.-.-
   Ca2+ [extracellular space] + H+ [cytosol] -> Ca2+ [cytosol] + H+ [extracellular space]

D-Alanine metabolism
1. D-Alanine:2-oxoglutarate aminotransferase, EC 2.6.1.21
   Pyruvate + D-Glutamate -> 2-Oxoglutarate + D-Alanine  (cytosol)
2. D-AlanineD-Alanine ligase (ADP-forming), EC 6.3.2.4
   ATP + 2 D-Alanine -> ADP + Phosphate + H+ + Ala-Ala  (cytosol)

L-lysine biosynthesis I
1. L-Aspartate-4-semialdehyde hydro-lyase (adding pyruvate and cyclizing), EC 4.2.1.52
   Pyruvate + L-Aspartate4-semialdehyde -> 2 H2O + H+ + Dihydrodipicolinate  (cytosol)

Cell Envelope Biosynthesis
1. fatty-acid-CoA thioesterase (octadecenoate)
   H2O + Octadecenoyl-CoA -> CoA + 2 H+ + octadecenoate  (cytosol)

Lipid A-core biosynthesis (E. coli K-12)
1. heptosyltransferase I (LPS core synthesis), EC 2.4.-.-
   3 H+ + kdo2-lipid a + ADP-L-glycero-D-manno-heptose -> ADP + heptosyl-kdo2-lipidA  (cytosol)
2. heptosyltransferase II (LPS core synthesis), EC 2.-.-.-
   ADP-L-glycero-D-manno-heptose + heptosyl-kdo2-lipidA -> ADP + heptosyl-heptosyl-kdo2-lipidA  (cytosol)

L-leucine degradation I
1. 4-methyl-2-oxopentanoate:NAD+ oxidoreductase (CoA-mehtylpropanoylating), EC 1.2.1.25
   NAD + CoA + 4MOP -> NADH + CO2 + Isovaleryl-CoA  (cytosol)

L-isoleucine degradation I
1. (S)-3-methyl-2-oxopentanoate:NAD+ 2-oxidoreductase (CoA-methylbutanoylating), EC 1.2.1.-, 1.2.1.25
   NAD + CoA + 3MOP -> NADH + CO2 + 2-Methylbutyryl-CoA  (cytosol)

Valine, leucine, and isoleucine metabolism
1. 3-isopropylmalate dehydrogenase
   NAD + 2-Isopropylmalate -> NADH + CO2 + 4MOP  (cytosol)

superpathway of (Kdo)2-lipid A biosynthesis
1. D-arabinose-5-phosphate aldose-ketose-isomerase, EC 5.3.1.13
   D-Ribulose5-phosphate -> D-Arabinose5-phosphate  (cytosol)

Citric Acid Cycle
1. fumarate reductase, EC 1.3.99.1
   Fumarate + 2-Demethylmenaquinol 8 -> Succinate + 2-Demethylmenaquinone 8  (cytosol)

Toluene degradation
1. 4-Hydroxybenzaldehyde:NADP+ oxidoreductase, EC 1.2.1.7
   H2O + NADP + p-Hydroxybenzaldehyde -> NADPH + 2 H+ + 4-Hydroxybenzoate  (cytosol)